Cardiolipin Biosynthesis CL(14:0/i-14:0/15:0/21:0) (SMP0202957, PW204650)

Organism: Homo sapiens
Category: Metabolite Pathway / Metabolic

Reactions among these elements
1. Dihydroxyacetone phosphate + NADH => Glycerol 3-phosphate + NAD; catalysed by Glycerol-3-phosphate dehydrogenase [NAD(+)], cytoplasmic (GPD1)
2. Tetradecanoyl-CoA  + Glycerol 3-phosphate => Coenzyme A + LysoPA(14:0/0:0); catalysed by Glycerol-3-phosphate acyltransferase (GPAM), glycerol-3-phosphate acyltransferase

Proteins
Glycerol-3-phosphate dehydrogenase [NAD(+)], cytoplasmic (GPD1, P21695); 1-Acyl-sn-glycerol-3-phosphate acyltransferase epsilon (AGPAT5, Q9NUQ2); Phosphatidate cytidylyltransferase 2 (CDS2, O95674); CDP-diacylglycerol--glycerol-3-phosphate 3-phosphatidyltransferase, mitochondrial (PGS1, Q32NB8); Phosphatidylglycerophosphatase and protein-tyrosine phosphatase 1 (PTPMT1, Q8WUK0); Cardiolipin synthase (CRLS1, Q9UJA2); Glycerol-3-phosphate acyltransferase

Genes in the diagram
GPAM

Metabolites
Coenzyme A; Cytidine monophosphate; Cytidine triphosphate; Dihydroxyacetone phosphate; Glycerol 3-phosphate; Hydrogen Ion; Isotetradecanoyl-CoA; LysoPA(14:0/0:0); NAD; NADH; PG(16:0/16:0); Phosphate; Pyrophosphate; Tetradecanoyl-CoA ; Water

Description
Cardiolipin (CL) is an important component of the inner mitochondrial membrane where it constitutes about 20% of the total lipid composition. It is essential for the optimal function of numerous enzymes that are involved in mitochondrial energy metabolism (Wikipedia). Cardiolipin biosynthesis occurs mainly in the mitochondria, but there also exists an alternative synthesis route for CDP-diacylglycerol that takes place in the endoplasmic reticulum. This second route may supplement this pathway. All membrane-localized enzymes are coloured dark green in the image. First, dihydroxyacetone phosphate (or glycerone phosphate) from glycolysis is used by the cytosolic enzyme glycerol-3-phosphate dehydrogenase [NAD(+)] to synthesize sn-glycerol 3-phosphate. Second, the mitochondrial outer membrane enzyme glycerol-3-phosphate acyltransferase esterifies an acyl-group to the sn-1 position of sn-glycerol 3-phosphate to form 1-acyl-sn-glycerol 3-phosphate (lysophosphatidic acid or LPA). Third, the enzyme 1-acyl-sn-glycerol-3-phosphate acyltransferase converts LPA into phosphatidic acid (PA or 1,2-diacyl-sn-glycerol 3-phosphate) by esterifying an acyl-group to the sn-2 position of the glycerol backbone. PA is then transferred to the inner mitochondrial membrane to continue cardiolipin synthesis. Fourth, magnesium-dependent phosphatidate cytidylyltransferase catalyzes the conversion of PA into CDP-diacylglycerol. Fifth, CDP-diacylglycerol--glycerol-3-phosphate 3-phosphatidyltransferase synthesizes phosphatidylglycerophosphate (PGP). Sixth, phosphatidylglycerophosphatase and protein-tyrosine phosphatase dephosphorylates PGP to form phosphatidylglycerol (PG). Last, cardiolipin synthase catalyzes the synthesis of cardiolipin by transferring a phosphatidyl group from a second CDP-diacylglycerol to PG. It requires a divalent metal cation cofactor.

References
PMID 16678169, PMID 21173190, PMID 22409430, PMID 18238778, PMID 16460752, PMID 24549054, PMID 7772607, PMID 14702039, PMID 17974005